One subsystem of AAA028I14_SEED_model (joshamilton/Hamilton_acI_2017), a genome-scale metabolic model of an organism or community that the file does not name: 7 reactions and 4 genes.
The model file names no subsystems; reactions are grouped by the subsystem or pathway that their identifiers have in BiGG, VMH, KEGG or MetaCyc, so a group may be only a fragment of its pathway.

- Methacrylyl-CoA + H2O <-> (S)-3-Hydroxyisobutyryl-CoA in the cytosol_0. (S)-3-Hydroxyisobutyryl-CoA hydro-lyase (EC 4.2.1.17), encoded by AAA028I14_CDS_1266 or AAA028I14_CDS_1290.
- 2-methyl-3-hydroxy-butyryl-CoA + NAD <-> H+ + 2-Methylacetoacetyl-CoA + NADH in the cytosol_0. (2S,3S)-3-hydroxy-2-methylbutanoyl-CoA:NAD+ oxidoreductase (EC 1.1.1.35), encoded by unknown gene and AAA028I14_CDS_1290.
- Propionyl-CoA + Acetyl-CoA <-> 2-Methylacetoacetyl-CoA + CoA in the cytosol_0. Propanoyl-CoA:acetyl-CoA C-acyltransferase (EC 2.3.1.16), encoded by AAA028I14_CDS_1289.
- Isovaleryl-CoA + Dihydrolipoamide <-> S-(3-Methylbutanoyl)-dihydrolipoamide-E + CoA in the cytosol_0. 3-methylbutanoyl-CoA:enzyme N6-(dihydrolipoyl)lysine (EC 2.3.1.168), encoded by AAA028I14_CDS_1251.
- Dihydrolipoamide + 2-Methylbutyryl-CoA <-> CoA + S-(2-Methylbutanoyl)-dihydrolipoamide-E in the cytosol_0. (S)-2-methylbutanoyl-CoA:enzyme N6-(dihydrolipoyl)lysine (EC 2.3.1.168), encoded by AAA028I14_CDS_1251.
- 2-methyl-3-hydroxy-butyryl-CoA <-> H2O + Tiglyl-CoA in the cytosol_0. (2S,3S)-3-Hydroxy-2-methylbutanoyl-CoA hydro-liase (EC 4.2.1.17), encoded by AAA028I14_CDS_1266 or AAA028I14_CDS_1290.
- Dihydrolipoamide + Isobutyryl-CoA <-> CoA + S-(2-Methylpropionyl)-dihydrolipoamide in the cytosol_0. 2-methylpropanoyl-CoA:enzyme N6-(dihydrolipoyl)lysine (EC 2.3.1.168), encoded by AAA028I14_CDS_1251.

Genes: AAA028I14_CDS_1266, AAA028I14_CDS_1290, AAA028I14_CDS_1251, AAA028I14_CDS_1289

Subsystem: Valine, leucine and isoleucine degradation